Pathway: Glycine, serine and threonine metabolism - Chlamydia trachomatis D/SotonD1
KEGG pathway ctrd00260
Organism: Chlamydia trachomatis D/SotonD1 (Prokaryotes > Bacteria > Chlamydiota > Chlamydia)
The steps and any description are KEGG's general ones. This genome's genes are matched to them by orthology.
Only part of this genome's gene assignments is listed here.
Class: Metabolism > Amino acid metabolism

Serine is derived from 3-phospho-D-glycerate, an intermediate of glycolysis, and glycine is derived from serine. Threonine is an essential amino acid, which animals cannot synthesize. In bacteria and plants, threonine is derived from aspartate.

## Reactions
L-Aspartate => 4-Phospho-L-aspartate. ATP + L-Aspartate <=> ADP + 4-Phospho-L-aspartate (R00480, EC 2.7.2.4). Catalysed by aspartate kinase: SOTOND1_00383.
4-Phospho-L-aspartate => L-Aspartate 4-semialdehyde. L-Aspartate 4-semialdehyde + Orthophosphate + NADP+ <=> 4-Phospho-L-aspartate + NADPH + H+ (R02291, EC 1.2.1.11). Catalysed by aspartate-semialdehyde dehydrogenase: SOTOND1_00384.
Glycine <=> L-Serine. 5,10-Methylenetetrahydrofolate + Glycine + H2O <=> Tetrahydrofolate + L-Serine (R00945, EC 2.1.2.1). Catalysed by glycine hydroxymethyltransferase: SOTOND1_00458.
Dihydrolipoylprotein => Lipoylprotein. Dihydrolipoylprotein + NAD+ <=> Lipoylprotein + NADH + H+ (R03815, EC 1.8.1.4). Catalysed by dihydrolipoyl dehydrogenase: SOTOND1_00592.
L-Serine => Phosphatidylserine. CDP-diacylglycerol + L-Serine <=> CMP + Phosphatidylserine (R01800, EC 2.7.8.8). Catalysed by CDP-diacylglycerol---serine O-phosphatidyltransferase: SOTOND1_00885.
L-Serine => L-Tryptophan. L-Serine + Indoleglycerol phosphate <=> L-Tryptophan + D-Glyceraldehyde 3-phosphate + H2O (R02722, EC 4.2.1.20). Catalysed by tryptophan synthase alpha chain: SOTOND1_00174; tryptophan synthase beta chain: SOTOND1_00173.
2-Phospho-D-glycerate <=> 3-Phospho-D-glycerate (R01518, EC 5.4.2.11). Catalysed by 2,3-bisphosphoglycerate-dependent phosphoglycerate mutase: SOTOND1_00769.

## Other genes on the map
SOTOND1_00292: glycine cleavage system protein H [K02437]
